Folate Metabolism in an organism or community that the file does not name
Subsystem of iJR904_aer_gmm_omni (jarlemag/Metabolic-network-analysis), a genome-scale metabolic model of an organism or community that the file does not name. It holds 7 reactions.
The model file names no subsystems; reactions are grouped by the subsystem or pathway that their identifiers have in BiGG, VMH, KEGG or MetaCyc, so a group may be only a fragment of its pathway.

- Dihydroneopterin → 6-hydroxymethyl dihydropterin + Glycolaldehyde in the cytosol. DHNPA2, no gene assigned.
- Glycolaldehyde + H2O + NAD+ → Glycolate C2H3O3 + 2 H+ + NADH in the cytosol. Glycolaldehyde dehydrogenase (EC 1.2.1.21), no gene assigned.
- 10-Formyltetrahydrofolate + H2O → Formate + H+ + 5,6,7,8-Tetrahydrofolate in the cytosol. Formyltetrahydrofolate deformylase (EC 3.5.1.10), no gene assigned.
- Glycine + NAD+ + 5,6,7,8-Tetrahydrofolate → CO2 + 5,10-Methylenetetrahydrofolate + NADH + Ammonium in the cytosol. Glycine Cleavage System (EC 1.4.4.2, 1.8.1.4, 2.1.2.10), no gene assigned.
- 5,10-Methylenetetrahydrofolate + NADP+ ⇌ H+ + 5,10-Methenyltetrahydrofolate + NADPH in the cytosol. Methylenetetrahydrofolate dehydrogenase (NADP) (EC 1.5.1.5), no gene assigned.
- H2O + 5,10-Methenyltetrahydrofolate ⇌ 10-Formyltetrahydrofolate in the cytosol. Methenyltetrahydrofolate cyclohydrolase (EC 1.5.1.15, 3.5.4.9), no gene assigned.
- H+ + 5,10-Methylenetetrahydrofolate + NADH → 5-Methyltetrahydrofolate + NAD+ in the cytosol. 5,10-methylenetetrahydrofolate reductase (NADH) (EC 1.5.1.20), no gene assigned.